# Nucleotide excision repair - Lactobacillus sp. IBH004
KEGG pathway lach03420
Organism: Lactobacillus sp. IBH004 (Prokaryotes > Bacteria > Bacilli > Lactobacillus)
Projected from a reference pathway through KEGG orthologs, so not all of it need apply to this organism.
Only part of this genome's gene assignments is listed here.
Class: Genetic Information Processing > Replication and repair

[Genes]
ligA (LDX54_08320): DNA ligase (NAD+) [K01972; EC 6.5.1.2]
polA (LDX54_05115): DNA polymerase I [K02335; EC 2.7.7.7]
uvrB (LDX54_07755): excinuclease ABC subunit B [K03702]
uvrC (LDX54_06815): excinuclease ABC subunit C [K03703]
mfd (LDX54_04025): transcription-repair coupling factor (superfamily II helicase) [K03723; EC 5.6.2.4]
